Metabolic pathways - Curtobacterium sp. BH-2-1-1 (part 3 of 6)
KEGG pathway cub01100
Organism: Curtobacterium sp. BH-2-1-1 (Prokaryotes > Bacteria > Actinomycetota > Curtobacterium)
Genes are placed on KEGG's reference pathway by orthology. The organism may not use every step.

[Menaquinone biosynthesis, chorismate (+ polyprenyl-PP) => menaquinol (module M00116, partly present)]
1) Chorismate <=> Isochorismate (R01717, EC 5.4.4.2). Catalysed by menaquinone-specific isochorismate synthase: BJK06_13750.
2) Isochorismate <=> 2-Succinyl-5-enolpyruvyl-6-hydroxy-3-cyclohexene-1-carboxylate. Isochorismate + 2-Oxoglutarate <=> 2-Succinyl-5-enolpyruvyl-6-hydroxy-3-cyclohexene-1-carboxylate + CO2 (R08165, EC 2.2.1.9). Catalysed by 2-succinyl-5-enolpyruvyl-6-hydroxy-3-cyclohexene-1-carboxylate synthase: BJK06_13745.
3) 2-Succinyl-5-enolpyruvyl-6-hydroxy-3-cyclohexene-1-carboxylate <=> (1R,6R)-6-Hydroxy-2-succinylcyclohexa-2,4-diene-1-carboxylate. Reaction R08166. No gene is listed for this step.
4) (1R,6R)-6-Hydroxy-2-succinylcyclohexa-2,4-diene-1-carboxylate <=> 2-Succinylbenzoate. 2-Succinylbenzoate + H2O <=> (1R,6R)-6-Hydroxy-2-succinylcyclohexa-2,4-diene-1-carboxylate (R04031, EC 4.2.1.113). Catalysed by o-succinylbenzoate synthase: BJK06_13710.
5) 2-Succinylbenzoate <=> 2-Succinylbenzoyl-CoA. ATP + 2-Succinylbenzoate + CoA <=> AMP + Diphosphate + 2-Succinylbenzoyl-CoA (R04030, EC 6.2.1.26). Catalysed by o-succinylbenzoate---CoA ligase: BJK06_13725.
6) 2-Succinylbenzoyl-CoA <=> 1,4-Dihydroxy-2-naphthoyl-CoA. 2-Succinylbenzoyl-CoA <=> 1,4-Dihydroxy-2-naphthoyl-CoA + H2O (R07263, EC 4.1.3.36). Catalysed by naphthoate synthase: BJK06_13720.
7) 1,4-Dihydroxy-2-naphthoyl-CoA <=> 1,4-Dihydroxy-2-naphthoate. Reaction R07262. No gene is listed for this step.
8) 1,4-Dihydroxy-2-naphthoate + all-trans-Polyprenyl diphosphate <=> Demethylmenaquinol. all-trans-Polyprenyl diphosphate + 1,4-Dihydroxy-2-naphthoate <=> Demethylmenaquinol + Diphosphate + CO2 (R10757, EC 2.5.1.74). Catalysed by 1,4-dihydroxy-2-naphthoate polyprenyltransferase: BJK06_13730.
9) Demethylmenaquinol <=> Menaquinol. Demethylmenaquinol + S-Adenosyl-L-methionine <=> Menaquinol + S-Adenosyl-L-homocysteine (R09736, EC 2.1.1.163). Catalysed by demethylmenaquinone methyltransferase / 2-methoxy-6-polyprenyl-1,4-benzoquinol methylase: BJK06_13755.

[C5 isoprenoid biosynthesis, mevalonate pathway (module M00095, partly present)]
1) Acetyl-CoA <=> Acetoacetyl-CoA. Reaction R00238 (BJK06_16585), as in step 28 of module M00087.
2) Acetoacetyl-CoA + Acetyl-CoA <=> (S)-3-Hydroxy-3-methylglutaryl-CoA. (S)-3-Hydroxy-3-methylglutaryl-CoA + CoA <=> Acetyl-CoA + H2O + Acetoacetyl-CoA (R01978, EC 2.3.3.10). Catalysed by hydroxymethylglutaryl-CoA synthase: BJK06_11795.
3) (S)-3-Hydroxy-3-methylglutaryl-CoA <=> (R)-Mevalonate. (R)-Mevalonate + CoA + 2 NADP+ <=> (S)-3-Hydroxy-3-methylglutaryl-CoA + 2 NADPH + 2 H+ (R02082, EC 1.1.1.34). Catalysed by hydroxymethylglutaryl-CoA reductase (NADPH): BJK06_11790.
4) (R)-Mevalonate <=> (R)-5-Phosphomevalonate. ATP + (R)-Mevalonate <=> ADP + (R)-5-Phosphomevalonate (R02245, EC 2.7.1.36). Catalysed by mevalonate kinase: BJK06_11775.
5) (R)-5-Phosphomevalonate <=> (R)-5-Diphosphomevalonate. ATP + (R)-5-Phosphomevalonate <=> ADP + (R)-5-Diphosphomevalonate (R03245, EC 2.7.4.2). Catalysed by phosphomevalonate kinase: BJK06_11785.
6) (R)-5-Diphosphomevalonate <=> Isopentenyl diphosphate. ATP + (R)-5-Diphosphomevalonate <=> ADP + Orthophosphate + Isopentenyl diphosphate + CO2 (R01121, EC 4.1.1.33). Catalysed by diphosphomevalonate decarboxylase: BJK06_11780.
7) Isopentenyl diphosphate <=> Dimethylallyl diphosphate. Reaction R01123 (BJK06_05955), as in step 8 of module M00096.

[Heme biosynthesis, bacteria, glutamyl-tRNA => coproporphyrin III => heme (module M00926, partly present)]
1) L-Glutamyl-tRNA(Glu) <=> (S)-4-Amino-5-oxopentanoate. Reaction R04109 (BJK06_07480), as in step 2 of module M00121.
2) (S)-4-Amino-5-oxopentanoate <=> 5-Aminolevulinate. Reaction R02272 (BJK06_07425), as in step 3 of module M00121.
3) 5-Aminolevulinate <=> Porphobilinogen. Reaction R00036 (BJK06_07430), as in step 4 of module M00121.
4) Porphobilinogen <=> Hydroxymethylbilane. Reaction R00084 (BJK06_07440), as in step 5 of module M00121.
5) Hydroxymethylbilane <=> Uroporphyrinogen III. Reaction R03165. No gene is listed for this step.
6) Uroporphyrinogen III <=> Coproporphyrinogen III. Reaction R03197 (BJK06_07475), as in step 7 of module M00121.
7) Coproporphyrinogen III <=> Coproporphyrin III. Coproporphyrinogen III + 3 Oxygen <=> Coproporphyrin III + 3 Hydrogen peroxide (R04178, EC 1.3.3.15). Catalysed by protoporphyrinogen/coproporphyrinogen III oxidase: BJK06_07470.
8) Coproporphyrin III <=> Fe-coproporphyrin III. Fe-coproporphyrin III + 2 H+ <=> Coproporphyrin III + Fe2+ (R11329, EC 4.99.1.9). Catalysed by protoporphyrin/coproporphyrin ferrochelatase: BJK06_07445.
9) Fe-coproporphyrin III <=> Heme. Reaction R11522. No gene is listed for this step.

[Tryptophan biosynthesis, chorismate => tryptophan (module M00023, partly present)]
1) Chorismate <=> Anthranilate. Chorismate + Ammonia <=> Anthranilate + Pyruvate + H2O (R00985, EC 4.1.3.27). Catalysed by anthranilate synthase component I: BJK06_00255. Alternatively: Chorismate + L-Glutamine <=> Anthranilate + Pyruvate + L-Glutamate (R00986, EC 4.1.3.27). Catalysed by anthranilate synthase component I: BJK06_00255.
2) Anthranilate <=> N-(5-Phospho-D-ribosyl)anthranilate. N-(5-Phospho-D-ribosyl)anthranilate + Diphosphate <=> Anthranilate + 5-Phospho-alpha-D-ribose 1-diphosphate (R01073, EC 2.4.2.18). Catalysed by anthranilate phosphoribosyltransferase: BJK06_17660.
3) N-(5-Phospho-D-ribosyl)anthranilate <=> 1-(2-Carboxyphenylamino)-1-deoxy-D-ribulose 5-phosphate (R03509, EC 5.3.1.24). Catalysed by phosphoribosylanthranilate isomerase: BJK06_05645; phosphoribosyl isomerase A: BJK06_02020.
4) 1-(2-Carboxyphenylamino)-1-deoxy-D-ribulose 5-phosphate <=> Indoleglycerol phosphate. 1-(2-Carboxyphenylamino)-1-deoxy-D-ribulose 5-phosphate <=> Indoleglycerol phosphate + CO2 + H2O (R03508, EC 4.1.1.48). Catalysed by indole-3-glycerol phosphate synthase: BJK06_00240.
5) Indoleglycerol phosphate <=> L-Tryptophan. L-Serine + Indoleglycerol phosphate <=> L-Tryptophan + D-Glyceraldehyde 3-phosphate + H2O (R02722, EC 4.2.1.20). Catalysed by tryptophan synthase alpha chain: BJK06_00230; tryptophan synthase beta chain: BJK06_00235.

[De novo pyrimidine biosynthesis, glutamine (+ PRPP) => UMP (module M00051, partly present)]
1) L-Glutamine <=> Carbamoyl phosphate. Reaction R00575 (BJK06_00350, BJK06_00355), as in step 2 of module M00978.
2) Carbamoyl phosphate <=> N-Carbamoyl-L-aspartate. Carbamoyl phosphate + L-Aspartate <=> Orthophosphate + N-Carbamoyl-L-aspartate (R01397, EC 2.1.3.2). Catalysed by aspartate carbamoyltransferase catalytic subunit: BJK06_00370.
3) N-Carbamoyl-L-aspartate <=> (S)-Dihydroorotate. (S)-Dihydroorotate + H2O <=> N-Carbamoyl-L-aspartate (R01993, EC 3.5.2.3). Catalysed by dihydroorotase: BJK06_00365.
4) (S)-Dihydroorotate <=> Orotate. (S)-Dihydroorotate + Quinone <=> Orotate + Hydroquinone (R01868, EC 1.3.5.2). Catalysed by dihydroorotate dehydrogenase: BJK06_15655.
5) Orotate + 5-Phospho-alpha-D-ribose 1-diphosphate <=> Orotidine 5'-phosphate. Orotidine 5'-phosphate + Diphosphate <=> Orotate + 5-Phospho-alpha-D-ribose 1-diphosphate (R01870, EC 2.4.2.10). Catalysed by orotate phosphoribosyltransferase: BJK06_05565.
6) Orotidine 5'-phosphate <=> UMP. Orotidine 5'-phosphate <=> UMP + CO2 (R00965, EC 4.1.1.23). Catalysed by orotidine-5'-phosphate decarboxylase: BJK06_00345.

[Leucine degradation, leucine => acetoacetate + acetyl-CoA (module M00036, partly present)]
1) L-Leucine <=> 4-Methyl-2-oxopentanoate. L-Leucine + 2-Oxoglutarate <=> 4-Methyl-2-oxopentanoate + L-Glutamate (R01090, EC 2.6.1.42). Catalysed by branched-chain amino acid aminotransferase: BJK06_14890.
2) 4-Methyl-2-oxopentanoate + Enzyme N6-(lipoyl)lysine => [Dihydrolipoyllysine-residue (2-methylpropanoyl)transferase] S-(3-methylbutanoyl)dihydrolipoyllysine. 4-Methyl-2-oxopentanoate + Thiamin diphosphate <=> 3-Methyl-1-hydroxybutyl-ThPP + CO2 (R07601, EC 1.2.4.4). Catalysed by 2-oxoisovalerate dehydrogenase E1 component subunit alpha: BJK06_06255; 2-oxoisovalerate dehydrogenase E1 component subunit beta: BJK06_06250. Then: 3-Methyl-1-hydroxybutyl-ThPP + Enzyme N6-(lipoyl)lysine <=> [Dihydrolipoyllysine-residue (2-methylpropanoyl)transferase] S-(3-methylbutanoyl)dihydrolipoyllysine + Thiamin diphosphate (R07602, EC 1.2.4.4). Catalysed by 2-oxoisovalerate dehydrogenase E1 component subunit alpha: BJK06_06255; 2-oxoisovalerate dehydrogenase E1 component subunit beta: BJK06_06250.
3) [Dihydrolipoyllysine-residue (2-methylpropanoyl)transferase] S-(3-methylbutanoyl)dihydrolipoyllysine <=> 3-Methylbutanoyl-CoA + Enzyme N6-(dihydrolipoyl)lysine. 3-Methylbutanoyl-CoA + Enzyme N6-(dihydrolipoyl)lysine <=> CoA + [Dihydrolipoyllysine-residue (2-methylpropanoyl)transferase] S-(3-methylbutanoyl)dihydrolipoyllysine (R04097, EC 2.3.1.168). Catalysed by 2-oxoisovalerate dehydrogenase E2 component (dihydrolipoyl transacylase): BJK06_06245.
4) Enzyme N6-(dihydrolipoyl)lysine <=> Enzyme N6-(lipoyl)lysine. Reaction R07618 (BJK06_16480), as in step 6 of module M00009.
5) From the product of step 3: 3-Methylbutanoyl-CoA <=> 3-Methylcrotonyl-CoA. 3-Methylbutanoyl-CoA + FAD <=> 3-Methylcrotonyl-CoA + FADH2 (R04095, EC 1.3.8.7). Catalysed by acyl-CoA dehydrogenase: BJK06_16060.
6) 3-Methylcrotonyl-CoA <=> 3-Methylglutaconyl-CoA. Reaction R04138. No gene is listed for this step.
7) 3-Methylglutaconyl-CoA <=> (S)-3-Hydroxy-3-methylglutaryl-CoA. Reaction R02085. No gene is listed for this step.
8) (S)-3-Hydroxy-3-methylglutaryl-CoA <=> Acetoacetate. Reaction R01360. No gene is listed for this step.

[Ascorbate biosynthesis, animals, glucose-1P => ascorbate (module M00129, partly present)]
1) D-Glucose 1-phosphate <=> UDP-glucose. Reaction R00289 (BJK06_10630), as in step 3 of module M00549.
2) UDP-glucose <=> UDP-glucuronate. UDP-glucose + H2O + 2 NAD+ <=> UDP-glucuronate + 2 NADH + 2 H+ (R00286, EC 1.1.1.22). Catalysed by UDPglucose 6-dehydrogenase: BJK06_14435, BJK06_16450.
3) UDP-glucuronate <=> beta-D-Glucuronoside. Reaction R01383. No gene is listed for this step.
4) beta-D-Glucuronoside <=> D-Glucuronate. Reaction R01478. No gene is listed for this step.
5) D-Glucuronate <=> L-Gulonate. L-Gulonate + NADP+ <=> D-Glucuronate + NADPH + H+ (R01481, EC 1.1.1.2). Catalysed by alcohol dehydrogenase (NADP+): BJK06_12275.
6) L-Gulonate <=> L-Gulono-1,4-lactone. L-Gulono-1,4-lactone + H2O <=> L-Gulonate (R02933, EC 3.1.1.17). Catalysed by gluconolactonase: BJK06_06810.
7) L-Gulono-1,4-lactone => Ascorbate. Reaction R03184 then R00647 or R10053. No gene is listed for this step.

[ADP-LDmanHep biosynthesis, sedoheptulose-7P => ADP-LDmanHep (module M00064, partly present)]
1) Sedoheptulose 7-phosphate <=> D-glycero-beta-D-manno-Heptose 7-phosphate (R05645, EC 5.3.1.28). Catalysed by D-sedoheptulose 7-phosphate isomerase: BJK06_17420.
2) D-glycero-beta-D-manno-Heptose 7-phosphate <=> D-glycero-beta-D-manno-Heptose 1,7-bisphosphate. ATP + D-glycero-beta-D-manno-Heptose 7-phosphate <=> ADP + D-glycero-beta-D-manno-Heptose 1,7-bisphosphate (R05646, EC 2.7.1.167). Catalysed by D-beta-D-heptose 7-phosphate kinase / D-beta-D-heptose 1-phosphate adenosyltransferase: BJK06_17395, BJK06_17415.
3) D-glycero-beta-D-manno-Heptose 1,7-bisphosphate <=> D-glycero-beta-D-manno-Heptose 1-phosphate. D-glycero-beta-D-manno-Heptose 1,7-bisphosphate + H2O <=> D-glycero-beta-D-manno-Heptose 1-phosphate + Orthophosphate (R05647, EC 3.1.3.82). Catalysed by D-glycero-D-manno-heptose 1,7-bisphosphate phosphatase: BJK06_17440.
4) D-glycero-beta-D-manno-Heptose 1-phosphate <=> ADP-D-glycero-beta-D-manno-heptose. ATP + D-glycero-beta-D-manno-Heptose 1-phosphate <=> Diphosphate + ADP-D-glycero-beta-D-manno-heptose (R05644, EC 2.7.7.70). Catalysed by D-beta-D-heptose 7-phosphate kinase / D-beta-D-heptose 1-phosphate adenosyltransferase: BJK06_17395, BJK06_17415.
5) ADP-D-glycero-beta-D-manno-heptose <=> ADP-L-glycero-beta-D-manno-heptose. Reaction R05176. No gene is listed for this step.

[Trehalose biosynthesis, D-glucose-1P => trehalose (module M00565, partly present)]
1) D-Glucose 1-phosphate <=> ADP-glucose. ATP + D-Glucose 1-phosphate <=> Diphosphate + ADP-glucose (R00948, EC 2.7.7.27). Catalysed by glucose-1-phosphate adenylyltransferase: BJK06_17990.
2) ADP-glucose <=> Amylose. Reaction R02421. No gene is listed for this step.
3) Amylose <=> Starch. Reaction R02110. No gene is listed for this step.
4) Starch <=> Maltodextrin. Starch + n H2O <=> (n+1) Maltodextrin (R11261, EC 3.2.1.68). Catalysed by isoamylase: BJK06_02885, BJK06_07940.
5) Maltodextrin <=> 1-alpha-D-[(1->4)-alpha-D-Glucosyl](n-1)-alpha-D-glucopyranoside (R01824, EC 5.4.99.15). Catalysed by (1->4)-alpha-D-glucan 1-alpha-D-glucosylmutase: BJK06_02890.
6) 1-alpha-D-[(1->4)-alpha-D-Glucosyl](n-1)-alpha-D-glucopyranoside <=> alpha,alpha-Trehalose. 1-alpha-D-[(1->4)-alpha-D-Glucosyl](n-1)-alpha-D-glucopyranoside + H2O <=> alpha,alpha-Trehalose + Maltodextrin (R11256, EC 3.2.1.141). Catalysed by maltooligosyltrehalose trehalohydrolase: BJK06_02895.

[Fatty acid biosynthesis, initiation (module M00082, partly present)]
1) Acetyl-CoA <=> Malonyl-CoA. ATP + Acetyl-CoA + HCO3- <=> ADP + Orthophosphate + Malonyl-CoA (R00742, EC 6.4.1.2). Catalysed by acetyl-CoA/propionyl-CoA/long-chain acyl-CoA carboxylase, biotin carboxylase, biotin carboxyl carrier protein: BJK06_14385.
2) Malonyl-CoA <=> Malonyl-[acyl-carrier protein]. Malonyl-CoA + Acyl-carrier protein <=> CoA + Malonyl-[acyl-carrier protein] (R01626, EC 2.3.1.39). Catalysed by [acyl-carrier-protein] S-malonyltransferase: BJK06_16020.
3) From the substrate of step 1: Acetyl-CoA <=> Acetyl-[acyl-carrier protein]. Reaction R01624. No gene is listed for this step.
4) Acetyl-[acyl-carrier protein] + Malonyl-[acyl-carrier protein] <=> Acetoacetyl-[acp]. Acetyl-[acyl-carrier protein] + Malonyl-[acyl-carrier protein] <=> Acetoacetyl-[acp] + CO2 + Acyl-carrier protein (R04355, EC 2.3.1.179). Catalysed by 3-oxoacyl-[acyl-carrier-protein] synthase II: BJK06_16005, BJK06_17695.
* Alternative to steps 3-4: Acetyl-CoA + Malonyl-[acyl-carrier protein] <=> Acetoacetyl-[acp]. Acetyl-CoA + Malonyl-[acyl-carrier protein] <=> Acetoacetyl-[acp] + CoA + CO2 (R10707, EC 2.3.1.180). Catalysed by 3-oxoacyl-[acyl-carrier-protein] synthase III: BJK06_16015, BJK06_16635.

[Molybdenum cofactor biosynthesis, GTP => molybdenum cofactor (module M00880, partly present)]
1) GTP <=> (8S)-3',8-Cyclo-7,8-dihydroguanosine 5'-triphosphate. GTP + S-Adenosyl-L-methionine + Reduced acceptor <=> (8S)-3',8-Cyclo-7,8-dihydroguanosine 5'-triphosphate + 5'-Deoxyadenosine + L-Methionine + Acceptor (R09394, EC 4.1.99.22). Catalysed by GTP 3',8-cyclase: BJK06_12165.
2) (8S)-3',8-Cyclo-7,8-dihydroguanosine 5'-triphosphate <=> Precursor Z. (8S)-3',8-Cyclo-7,8-dihydroguanosine 5'-triphosphate + H2O <=> Precursor Z + Diphosphate (R11372, EC 4.6.1.17). Catalysed by cyclic pyranopterin monophosphate synthase: BJK06_04950.
3) Precursor Z <=> Molybdopterin. Precursor Z + 2 Thiocarboxy-[sulfur-carrier protein] <=> Molybdopterin + 2 Sulfur-carrier protein (R09395, EC 2.8.1.12). Catalysed by molybdopterin synthase catalytic subunit: BJK06_04940.
4) Molybdopterin <=> Adenylated molybdopterin. Reaction R09726. No gene is listed for this step.
5) Adenylated molybdopterin <=> Molybdoenzyme molybdenum cofactor. Adenylated molybdopterin + Molybdate <=> Molybdoenzyme molybdenum cofactor + AMP + H2O (R09735, EC 2.10.1.1). Catalysed by molybdopterin molybdotransferase: BJK06_04955.

[Proline metabolism (module M00972, partly present)]
1) L-Ornithine <=> L-Glutamate 5-semialdehyde. L-Ornithine + 2-Oxoglutarate <=> L-Glutamate 5-semialdehyde + L-Glutamate (R00667, EC 2.6.1.13). Catalysed by ornithine--oxo-acid transaminase: BJK06_07300.
2) L-Glutamate 5-semialdehyde <=> (S)-1-Pyrroline-5-carboxylate. L-Glutamate 5-semialdehyde <=> (S)-1-Pyrroline-5-carboxylate + H2O (R03314). Non-enzymatic.
3) (S)-1-Pyrroline-5-carboxylate <=> L-Proline. L-Proline + NAD+ <=> (S)-1-Pyrroline-5-carboxylate + NADH + H+ (R01248, EC 1.5.1.2). Catalysed by pyrroline-5-carboxylate reductase: BJK06_13625. Alternatively: Reaction R01251 (BJK06_13625), as in step 4 of module M00015.
4) L-Proline <=> (S)-1-Pyrroline-5-carboxylate. Reaction R01253 (BJK06_07360, BJK06_15270), as in step 1 of module M00970.

[Adenine ribonucleotide degradation, AMP => Urate (module M00958, partly present)]
1) AMP <=> IMP. Reaction R00181. No gene is listed for this step.
2) IMP <=> Inosine. IMP + H2O <=> Inosine + Orthophosphate (R01126, EC 3.1.3.5). Catalysed by 5'-nucleotidase: BJK06_09570, BJK06_12445; 5'-nucleotidase: BJK06_05510.
3) From the substrate of step 1: AMP <=> Adenosine. AMP + H2O <=> Adenosine + Orthophosphate (R00183, EC 3.1.3.5). Catalysed by 5'-nucleotidase: BJK06_09570, BJK06_12445; 5'-nucleotidase: BJK06_05510.
4) Adenosine <=> Inosine. Adenosine + H2O <=> Inosine + Ammonia (R01560, EC 3.5.4.4). Catalysed by adenosine deaminase: BJK06_14355.
5) Inosine <=> Hypoxanthine. Inosine + Orthophosphate <=> Hypoxanthine + alpha-D-Ribose 1-phosphate (R01863, EC 2.4.2.1). Catalysed by purine-nucleoside phosphorylase: BJK06_14370.
6) Hypoxanthine <=> Xanthine. Reaction R01768 or R01769. No gene is listed for this step.
7) Xanthine <=> Urate. Reaction R02103 or R02107. No gene is listed for this step.

[Phenylalanine biosynthesis, chorismate => phenylpyruvate => phenylalanine (module M00024, partly present)]
1) Chorismate <=> Prephenate (R01715, EC 5.4.99.5). Catalysed by chorismate mutase: BJK06_05395.
2) Prephenate <=> Phenylpyruvate. Prephenate <=> Phenylpyruvate + H2O + CO2 (R01373, EC 4.2.1.51). Catalysed by prephenate dehydratase: BJK06_12190.
3) Phenylpyruvate <=> L-Phenylalanine. L-Phenylalanine + 2-Oxoglutarate <=> Phenylpyruvate + L-Glutamate (R00694, EC 2.6.1.1, 2.6.1.9). Catalysed by aspartate aminotransferase: BJK06_13830, BJK06_15780; histidinol-phosphate aminotransferase: BJK06_02035, BJK06_06260.

[Tyrosine biosynthesis, chorismate => HPP => tyrosine (module M00025, partly present)]
1) Chorismate <=> Prephenate. Reaction R01715 (BJK06_05395), as in step 1 of module M00024.
2) Prephenate <=> 3-(4-Hydroxyphenyl)pyruvate. Prephenate + NAD+ <=> 3-(4-Hydroxyphenyl)pyruvate + CO2 + NADH + H+ (R01728, EC 1.3.1.12). Catalysed by prephenate dehydrogenase: BJK06_01990.
3) 3-(4-Hydroxyphenyl)pyruvate <=> L-Tyrosine. L-Tyrosine + 2-Oxoglutarate <=> 3-(4-Hydroxyphenyl)pyruvate + L-Glutamate (R00734, EC 2.6.1.1, 2.6.1.9). Catalysed by aspartate aminotransferase: BJK06_13830, BJK06_15780; histidinol-phosphate aminotransferase: BJK06_02035, BJK06_06260.

[GABA (gamma-Aminobutyrate) shunt (module M00027, partly present)]
1) L-Glutamate <=> 4-Aminobutanoate. Reaction R00261. No gene is listed for this step.
2) 4-Aminobutanoate <=> Succinate semialdehyde. 4-Aminobutanoate + 2-Oxoglutarate <=> Succinate semialdehyde + L-Glutamate (R01648, EC 2.6.1.19). Catalysed by 4-aminobutyrate aminotransferase / (S)-3-amino-2-methylpropionate transaminase / 5-aminovalerate transaminase: BJK06_07965.
3) Succinate semialdehyde <=> Succinate. Succinate semialdehyde + NAD+ + H2O <=> Succinate + NADH + H+ (R00713, EC 1.2.1.16). Catalysed by succinate-semialdehyde dehydrogenase / glutarate-semialdehyde dehydrogenase: BJK06_07935, BJK06_07960. Alternatively: Succinate semialdehyde + NADP+ + H2O <=> Succinate + NADPH + H+ (R00714, EC 1.2.1.16, 1.2.1.79). Catalysed by succinate-semialdehyde dehydrogenase / glutarate-semialdehyde dehydrogenase: BJK06_07935, BJK06_07960.

[Methionine degradation (module M00035, partly present)]
1) L-Methionine <=> S-Adenosyl-L-methionine. Orthophosphate + Diphosphate + S-Adenosyl-L-methionine <=> ATP + L-Methionine + H2O (R00177, EC 2.5.1.6). Catalysed by S-adenosylmethionine synthetase: BJK06_00330.
2) S-Adenosyl-L-methionine <=> S-Adenosyl-L-homocysteine. Reaction R04858. No gene is listed for this step.
3) S-Adenosyl-L-homocysteine <=> L-Homocysteine. S-Adenosyl-L-homocysteine + H2O <=> Adenosine + L-Homocysteine (R00192, EC 3.13.2.1). Catalysed by adenosylhomocysteinase: BJK06_10535, BJK06_14640.
4) L-Serine + L-Homocysteine <=> L-Cystathionine. L-Serine + L-Homocysteine <=> L-Cystathionine + H2O (R01290, EC 4.2.1.22). Catalysed by cystathionine beta-synthase: BJK06_13975.

[C1-unit interconversion, prokaryotes (module M00140, partly present)]
1) Tetrahydrofolate <=> 5,10-Methylenetetrahydrofolate. 5,10-Methylenetetrahydrofolate + Glycine + H2O <=> Tetrahydrofolate + L-Serine (R00945, EC 2.1.2.1). Catalysed by glycine hydroxymethyltransferase: BJK06_10070.
2) 5,10-Methylenetetrahydrofolate <=> 5,10-Methenyltetrahydrofolate. 5,10-Methylenetetrahydrofolate + NADP+ <=> 5,10-Methenyltetrahydrofolate + NADPH (R01220, EC 1.5.1.5). Catalysed by methylenetetrahydrofolate dehydrogenase (NADP+) / methenyltetrahydrofolate cyclohydrolase: BJK06_10075.
3) 5,10-Methenyltetrahydrofolate <=> 10-Formyltetrahydrofolate. 5,10-Methenyltetrahydrofolate + H2O <=> 10-Formyltetrahydrofolate + H+ (R01655, EC 3.5.4.9). Catalysed by methylenetetrahydrofolate dehydrogenase (NADP+) / methenyltetrahydrofolate cyclohydrolase: BJK06_10075.
4) 10-Formyltetrahydrofolate <=> Tetrahydrofolate. Reaction R00943. No gene is listed for this step.

[Isoleucine biosynthesis, pyruvate => 2-oxobutanoate (module M00535, partly present)]
1) Pyruvate <=> (R)-2-Methylmalate. Reaction R07399. No gene is listed for this step.
2) (R)-2-Methylmalate <=> 2-Methylmaleate. (R)-2-Methylmalate <=> 2-Methylmaleate + H2O (R03896, EC 4.2.1.35). Catalysed by 3-isopropylmalate/(R)-2-methylmalate dehydratase large subunit: BJK06_01535; 3-isopropylmalate/(R)-2-methylmalate dehydratase small subunit: BJK06_01530.
3) 2-Methylmaleate <=> D-erythro-3-Methylmalate. 2-Methylmaleate + H2O <=> D-erythro-3-Methylmalate (R03898, EC 4.2.1.35). Catalysed by 3-isopropylmalate/(R)-2-methylmalate dehydratase large subunit: BJK06_01535; 3-isopropylmalate/(R)-2-methylmalate dehydratase small subunit: BJK06_01530.
4) D-erythro-3-Methylmalate <=> 2-Oxobutanoate. 2-Oxobutanoate + CO2 + NADH + H+ <=> D-erythro-3-Methylmalate + NAD+ (R00994, EC 1.1.1.85). Catalysed by 3-isopropylmalate dehydrogenase: BJK06_14885.

[Betaine degradation, bacteria, betaine => pyruvate (module M00975, partly present)]
1) Betaine <=> N,N-Dimethylglycine. Reaction R13016. No gene is listed for this step.
2) N,N-Dimethylglycine <=> Sarcosine. Reaction R01564 or R01565 or R13028. No gene is listed for this step.
3) Sarcosine <=> Glycine. Sarcosine + H2O + Oxygen <=> Glycine + Formaldehyde + Hydrogen peroxide (R00610, EC 1.5.3.1). Catalysed by sarcosine oxidase: BJK06_06060.
4) Glycine <=> L-Serine. Reaction R00945 (BJK06_10070), as in step 1 of module M00140.
5) L-Serine <=> Pyruvate. L-Serine <=> Pyruvate + Ammonia (R00220, EC 4.3.1.17, 4.3.1.19). Catalysed by L-serine dehydratase: BJK06_08800; threonine dehydratase: BJK06_03775.

[Thiamine biosynthesis, archaea, AIR (+ NAD+) => TMP/TPP (module M00896, partly present)]
1) Glycine + NAD+ <=> ADP-5-ethyl-4-methylthiazole-2-carboxylate. Reaction R12026. No gene is listed for this step.
2) ADP-5-ethyl-4-methylthiazole-2-carboxylate <=> 2-(2-Carboxy-4-methylthiazol-5-yl)ethyl phosphate. Reaction R10711. No gene is listed for this step.
3) New starting compound: Aminoimidazole ribotide <=> 4-Amino-2-methyl-5-(phosphooxymethyl)pyrimidine. Reaction R03472. No gene is listed for this step.
4) 4-Amino-2-methyl-5-(phosphooxymethyl)pyrimidine <=> 4-Amino-5-hydroxymethyl-2-methylpyrimidine diphosphate. Reaction R04509 (BJK06_15380), as in step 3 of module M00899.
5) 4-Amino-5-hydroxymethyl-2-methylpyrimidine diphosphate + 2-(2-Carboxy-4-methylthiazol-5-yl)ethyl phosphate <=> Thiamin monophosphate. 4-Amino-5-hydroxymethyl-2-methylpyrimidine diphosphate + 2-(2-Carboxy-4-methylthiazol-5-yl)ethyl phosphate <=> Thiamin monophosphate + Diphosphate + CO2 (R10712, EC 2.5.1.3). Catalysed by thiamine-phosphate pyrophosphorylase: BJK06_15385.
6) Thiamin monophosphate <=> Thiamin diphosphate. ATP + Thiamin monophosphate <=> ADP + Thiamin diphosphate (R00617, EC 2.7.4.16). Catalysed by thiamine-monophosphate kinase: BJK06_01500.

[Guanine ribonucleotide degradation, GMP => Urate (module M00959, partly present)]
1) GMP <=> Guanosine. GMP + H2O <=> Guanosine + Orthophosphate (R01227, EC 3.1.3.5). Catalysed by 5'-nucleotidase: BJK06_09570, BJK06_12445; 5'-nucleotidase: BJK06_05510.
2) Guanosine <=> Guanine. Guanosine + Orthophosphate <=> Guanine + alpha-D-Ribose 1-phosphate (R02147, EC 2.4.2.1). Catalysed by purine-nucleoside phosphorylase: BJK06_14370.
3) Guanine <=> Xanthine. Reaction R01676. No gene is listed for this step.
4) Xanthine <=> Urate. Reaction R02103 or R02107. No gene is listed for this step.

[GDP-DDmanHep biosynthesis, sedoheptulose-7P => GDP-DDmanHep (module M01028, partly present)]
1) Sedoheptulose 7-phosphate <=> D-glycero-alpha-D-manno-Heptose 7-phosphate (R09769, EC 5.3.1.28). Catalysed by D-sedoheptulose 7-phosphate isomerase: BJK06_17420.
2) D-glycero-alpha-D-manno-Heptose 7-phosphate <=> D-glycero-alpha-D-manno-Heptose 1,7-bisphosphate. Reaction R09770. No gene is listed for this step.
3) D-glycero-alpha-D-manno-Heptose 1,7-bisphosphate <=> D-glycero-alpha-D-manno-Heptose 1-phosphate. D-glycero-alpha-D-manno-Heptose 1,7-bisphosphate + H2O <=> D-glycero-alpha-D-manno-Heptose 1-phosphate + Orthophosphate (R09771, EC 3.1.3.83). Catalysed by D-glycero-D-manno-heptose 1,7-bisphosphate phosphatase: BJK06_17440.
4) D-glycero-alpha-D-manno-Heptose 1-phosphate <=> GDP-D-glycero-alpha-D-manno-heptose. Reaction R09772. No gene is listed for this step.

[Further reactions]
* Acetoacetyl-[acp] <=> (3R)-3-Hydroxybutanoyl-[acyl-carrier protein]. (3R)-3-Hydroxybutanoyl-[acyl-carrier protein] + NADP+ <=> Acetoacetyl-[acp] + NADPH + H+ (R04533, EC 1.1.1.100). Catalysed by 3-oxoacyl-[acyl-carrier protein] reductase: BJK06_11190, BJK06_11415, BJK06_12805, BJK06_15000.
* But-2-enoyl-[acyl-carrier protein] <=> Butyryl-[acp]. Butyryl-[acp] + NADP+ <=> But-2-enoyl-[acyl-carrier protein] + NADPH + H+ (R04430, EC 1.3.1.104). Catalysed by enoyl-[acyl-carrier protein] reductase III: BJK06_01395.
* Butyryl-[acp] + Malonyl-[acyl-carrier protein] <=> 3-Oxohexanoyl-[acp]. Butyryl-[acp] + Malonyl-[acyl-carrier protein] <=> 3-Oxohexanoyl-[acp] + CO2 + Acyl-carrier protein (R04952, EC 2.3.1.179). Catalysed by 3-oxoacyl-[acyl-carrier-protein] synthase II: BJK06_16005, BJK06_17695.
* 3-Oxohexanoyl-[acp] <=> (3R)-3-Hydroxyhexanoyl-[acyl-carrier protein]. (3R)-3-Hydroxyhexanoyl-[acyl-carrier protein] + NADP+ <=> 3-Oxohexanoyl-[acp] + NADPH + H+ (R04953, EC 1.1.1.100). Catalysed by 3-oxoacyl-[acyl-carrier protein] reductase: BJK06_11190, BJK06_11415, BJK06_12805, BJK06_15000.
* trans-Hex-2-enoyl-[acp] <=> Hexanoyl-[acp]. Hexanoyl-[acp] + NADP+ <=> trans-Hex-2-enoyl-[acp] + NADPH + H+ (R04956, EC 1.3.1.104). Catalysed by enoyl-[acyl-carrier protein] reductase III: BJK06_01395.
* Hexanoyl-[acp] + Malonyl-[acyl-carrier protein] <=> 3-Oxooctanoyl-[acp]. Hexanoyl-[acp] + Malonyl-[acyl-carrier protein] <=> 3-Oxooctanoyl-[acp] + CO2 + Acyl-carrier protein (R04957, EC 2.3.1.179). Catalysed by 3-oxoacyl-[acyl-carrier-protein] synthase II: BJK06_16005, BJK06_17695.
* 3-Oxooctanoyl-[acp] <=> (3R)-3-Hydroxyoctanoyl-[acyl-carrier protein]. (3R)-3-Hydroxyoctanoyl-[acyl-carrier protein] + NADP+ <=> 3-Oxooctanoyl-[acp] + NADPH + H+ (R04536, EC 1.1.1.100). Catalysed by 3-oxoacyl-[acyl-carrier protein] reductase: BJK06_11190, BJK06_11415, BJK06_12805, BJK06_15000.
* trans-Oct-2-enoyl-[acp] <=> Octanoyl-[acp]. Octanoyl-[acp] + NADP+ <=> trans-Oct-2-enoyl-[acp] + NADPH + H+ (R04959, EC 1.3.1.104). Catalysed by enoyl-[acyl-carrier protein] reductase III: BJK06_01395.
* Octanoyl-[acp] + Malonyl-[acyl-carrier protein] <=> 3-Oxodecanoyl-[acp]. Octanoyl-[acp] + Malonyl-[acyl-carrier protein] <=> 3-Oxodecanoyl-[acp] + CO2 + Acyl-carrier protein (R04960, EC 2.3.1.179). Catalysed by 3-oxoacyl-[acyl-carrier-protein] synthase II: BJK06_16005, BJK06_17695.
* 3-Oxodecanoyl-[acp] <=> (3R)-3-Hydroxydecanoyl-[acyl-carrier protein]. (3R)-3-Hydroxydecanoyl-[acyl-carrier protein] + NADP+ <=> 3-Oxodecanoyl-[acp] + NADPH (R04534, EC 1.1.1.100). Catalysed by 3-oxoacyl-[acyl-carrier protein] reductase: BJK06_11190, BJK06_11415, BJK06_12805, BJK06_15000.
* trans-Dec-2-enoyl-[acp] <=> Decanoyl-[acp]. Decanoyl-[acp] + NADP+ <=> trans-Dec-2-enoyl-[acp] + NADPH + H+ (R04962, EC 1.3.1.104). Catalysed by enoyl-[acyl-carrier protein] reductase III: BJK06_01395.
* Decanoyl-[acp] + Malonyl-[acyl-carrier protein] <=> 3-Oxododecanoyl-[acp]. Decanoyl-[acp] + Malonyl-[acyl-carrier protein] <=> 3-Oxododecanoyl-[acp] + CO2 + Acyl-carrier protein (R04963, EC 2.3.1.179). Catalysed by 3-oxoacyl-[acyl-carrier-protein] synthase II: BJK06_16005, BJK06_17695.
* 3-Oxododecanoyl-[acp] <=> (3R)-3-Hydroxydodecanoyl-[acyl-carrier protein]. (3R)-3-Hydroxydodecanoyl-[acyl-carrier protein] + NADP+ <=> 3-Oxododecanoyl-[acp] + NADPH + H+ (R04964, EC 1.1.1.100). Catalysed by 3-oxoacyl-[acyl-carrier protein] reductase: BJK06_11190, BJK06_11415, BJK06_12805, BJK06_15000.
* trans-Dodec-2-enoyl-[acp] <=> Dodecanoyl-[acyl-carrier protein]. Dodecanoyl-[acyl-carrier protein] + NADP+ <=> trans-Dodec-2-enoyl-[acp] + NADPH + H+ (R04725, EC 1.3.1.104). Catalysed by enoyl-[acyl-carrier protein] reductase III: BJK06_01395.
* Dodecanoyl-[acyl-carrier protein] + Malonyl-[acyl-carrier protein] <=> 3-Oxotetradecanoyl-[acp]. Dodecanoyl-[acyl-carrier protein] + Malonyl-[acyl-carrier protein] <=> 3-Oxotetradecanoyl-[acp] + CO2 + Acyl-carrier protein (R04726, EC 2.3.1.179). Catalysed by 3-oxoacyl-[acyl-carrier-protein] synthase II: BJK06_16005, BJK06_17695.
* 3-Oxotetradecanoyl-[acp] <=> (3R)-3-Hydroxytetradecanoyl-[acyl-carrier protein]. (3R)-3-Hydroxytetradecanoyl-[acyl-carrier protein] + NADP+ <=> 3-Oxotetradecanoyl-[acp] + NADPH + H+ (R04566, EC 1.1.1.100). Catalysed by 3-oxoacyl-[acyl-carrier protein] reductase: BJK06_11190, BJK06_11415, BJK06_12805, BJK06_15000.
* trans-Tetradec-2-enoyl-[acp] <=> Tetradecanoyl-[acp]. Tetradecanoyl-[acp] + NADP+ <=> trans-Tetradec-2-enoyl-[acp] + NADPH + H+ (R04967, EC 1.3.1.104). Catalysed by enoyl-[acyl-carrier protein] reductase III: BJK06_01395.
* Tetradecanoyl-[acp] + Malonyl-[acyl-carrier protein] <=> 3-Oxohexadecanoyl-[acp]. Tetradecanoyl-[acp] + Malonyl-[acyl-carrier protein] <=> 3-Oxohexadecanoyl-[acp] + CO2 + Acyl-carrier protein (R04968, EC 2.3.1.179). Catalysed by 3-oxoacyl-[acyl-carrier-protein] synthase II: BJK06_16005, BJK06_17695.
* 3-Oxohexadecanoyl-[acp] <=> (3R)-3-Hydroxypalmitoyl-[acyl-carrier protein]. (3R)-3-Hydroxypalmitoyl-[acyl-carrier protein] + NADP+ <=> 3-Oxohexadecanoyl-[acp] + NADPH + H+ (R04543, EC 1.1.1.100). Catalysed by 3-oxoacyl-[acyl-carrier protein] reductase: BJK06_11190, BJK06_11415, BJK06_12805, BJK06_15000.
* trans-Hexadec-2-enoyl-[acp] <=> Hexadecanoyl-[acp]. Hexadecanoyl-[acp] + NADP+ <=> trans-Hexadec-2-enoyl-[acp] + NADPH + H+ (R04970, EC 1.3.1.104). Catalysed by enoyl-[acyl-carrier protein] reductase III: BJK06_01395.
* Propenoyl-CoA <=> Propanoyl-CoA. Propanoyl-CoA + NADP+ <=> Propenoyl-CoA + NADPH + H+ (R00919, EC 1.3.1.-). Catalysed by acrylyl-CoA reductase (NADPH): BJK06_07410.
* Propanoyl-CoA <=> (S)-Methylmalonyl-CoA. ATP + Propanoyl-CoA + HCO3- <=> ADP + Orthophosphate + (S)-Methylmalonyl-CoA (R01859, EC 6.4.1.3). Catalysed by acetyl-CoA/propionyl-CoA/long-chain acyl-CoA carboxylase, biotin carboxylase, biotin carboxyl carrier protein: BJK06_14385; propionyl-CoA/long-chain acyl-CoA carboxylase carboxyl transferase subunit: BJK06_14420; acyl-CoA carboxylase epsilon subunit: BJK06_14415.
* Catechol <=> 2-Hydroxymuconate semialdehyde. Catechol + Oxygen <=> 2-Hydroxymuconate semialdehyde (R00816, EC 1.13.11.2). Catalysed by catechol 2,3-dioxygenase: BJK06_05320.
* 4-Methylcatechol <=> 2-Hydroxy-5-methyl-cis,cis-muconic semialdehyde. 4-Methylcatechol + Oxygen <=> 2-Hydroxy-5-methyl-cis,cis-muconic semialdehyde (R05295, EC 1.13.11.2). Catalysed by catechol 2,3-dioxygenase: BJK06_05320.
* OPC8-CoA <=> trans-2-Enoyl-OPC8-CoA. OPC8-CoA + FAD <=> trans-2-Enoyl-OPC8-CoA + FADH2 (R07888, EC 1.3.3.6). Catalysed by acyl-CoA oxidase: BJK06_17190.
* 3-Oxo-OPC8-CoA <=> OPC6-CoA. OPC6-CoA + Acetyl-CoA <=> CoA + 3-Oxo-OPC8-CoA (R07891, EC 2.3.1.16). Catalysed by acetyl-CoA acyltransferase: BJK06_16585.
* OPC6-CoA <=> trans-2-Enoyl-OPC6-CoA. OPC6-CoA + FAD <=> trans-2-Enoyl-OPC6-CoA + FADH2 (R07892, EC 1.3.3.6). Catalysed by acyl-CoA oxidase: BJK06_17190.
* 3-Oxo-OPC6-CoA <=> OPC4-CoA. OPC4-CoA + Acetyl-CoA <=> CoA + 3-Oxo-OPC6-CoA (R07895, EC 2.3.1.16). Catalysed by acetyl-CoA acyltransferase: BJK06_16585.
